One subsystem of BPE_RA8 (Devlin-Moyer/macaw), a genome-scale metabolic model of an organism or community that the file does not name: 6 reactions and 5 genes.

reaction | equation | compartment | EC | gene rule | PMID
2-octaprenyl-6-hydroxyphenol methylase | 3-(all-trans-octaprenyl)benzene-1,2-diol + S-adenosyl-L-methionine → 2-methoxy-6-(all-trans-octaprenyl)phenol + S-adenosyl-L-homocysteine + H+ | system | 2.1.1.222 | BP0942 | -
2-methoxy-6-(all-trans-octaprenyl)phenol 4-hydroxylase;2-octaprenyl-6-methoxyphenol hydroxylase | 2-methoxy-6-(all-trans-octaprenyl)phenol + NADPH + oxygen + H+ → NADP+ + 2-methoxy-6-all trans-octaprenyl-1,4-benzoquinol + H2O | system | - | BP3413 | -
2-octaprenyl-6-methoxy-1,4-benzoquinone methylase | 2-methoxy-6-all trans-octaprenyl-1,4-benzoquinol + S-adenosyl-L-methionine → S-adenosyl-L-homocysteine + 6-methoxy-3-methyl-2-all-trans-octaprenyl-1,4-benzoquinol + H+ | system | 2.1.1.201 | BP0161 | -
2-octaprenyl-3-methyl-6-methoxy-1,4-benzoquinol hydroxylase;5-demethoxyubiquinol-8 5-hydroxylase | A(H2) + 6-methoxy-3-methyl-2-all-trans-octaprenyl-1,4-benzoquinol + oxygen → an oxidized electron carrier + 3-demethylubiquinol-8 + H2O | system | - | BP3269 | -
3-demethylubiquinone-8 3-O-methyltransferase | 3-demethylubiquinol-8 + S-adenosyl-L-methionine → S-adenosyl-L-homocysteine + ubiquinol-8 + H+ | system | 2.1.1.64 | BP0942 | -
3-octaprenyl-4-hydroxybenzoate decarboxylase | 3-octaprenyl-4-hydroxybenzoate + H+ → 2-octaprenylphenol + CO2 | system | 4.1.1.98 | BP1060 | -

Genes: BP3269, BP0942, BP1060, BP0161, BP3413

Subsystem: ubiquinol-8 biosynthesis (prokaryotic)